Xylan Metabolism in an organism or community that the file does not name
Subsystem of SRR9206366.asm1 (Gibbons-Lab/2021_microbiome_course_data), a genome-scale metabolic model of an organism or community that the file does not name. It holds 4 reactions and 2 genes.
The model file names no subsystems; reactions are grouped by the subsystem or pathway that their identifiers have in BiGG, VMH, KEGG or MetaCyc, so a group may be only a fragment of its pathway.

- H2O + Xylan (4 backbone units, 1 glcur side chain) <-> D-Glucuronate + Xylotetraose in the cytosol. Alpha-glucuronidase, de-branching xylan, no gene assigned.
- 3 H2O + Xylotetraose <-> 4 D-Xylose in the cytosol. Exo-xylosidase, encoded by k141_32_255 or k141_62_68.
- 2 H2O + Xylotriose <-> 3 D-Xylose in the cytosol. Exo-xylosidase, encoded by k141_32_255 or k141_62_68.
- H2O + Xylobiose <-> 2 D-Xylose in the cytosol. Exo-xylosidase, encoded by k141_32_255 or k141_62_68.